Methionine and cysteine metabolism in Streptococcus pneumoniae GA07643
Subsystem of AGORA2 Streptococcus pneumoniae GA07643, a genome-scale metabolic model of Streptococcus pneumoniae GA07643, version 2.01. It holds 18 reactions and 19 genes.

1. Methyltransferase (5MTHCYST), EC 2.1.1.-
   5 Methyltetrahydropteroyltri L glutamate + S-Adenosyl-L-homocysteine + H+ <-> S-Adenosyl-L-methionine + Tetrahydropteroyltri L glutamate  (cytosol)
   Genes: SPAR14_RS05825

2. S-adenosylhomocysteine nucleosidase reversible (AHCYSNS_r), EC 3.2.2.9
   S-Adenosyl-L-homocysteine + H2O <-> Adenine + S-Ribosyl-L-homocysteine  (cytosol)
   Genes: SPAR14_RS07750 and SPAR14_RS07750

3. S-ribosylhomocysteine cleavage enzyme (RHCCE), EC 4.4.1.21
   S-Ribosyl-L-homocysteine -> 4,5-dihydroxy-2,3-pentanedione + L-homocysteine  (cytosol)
   Genes: SPAR14_RS04680

4. Cystathionine Beta-Synthase (CYSTS), EC 4.2.1.22
   L-homocysteine + L-serine -> L-cystathionine + H2O  (cytosol)
   Genes: 760755.3.2159_5.peg

5. cystathionine b-lyase (CYSTL), EC 4.4.1.8
   L-cystathionine + H2O -> L-homocysteine + Ammonium + Pyruvate  (cytosol)
   Genes: 760755.3.629_18.peg

6. 5 methyltetrahydropteroyltriglutamate homocysteine S methyltransferase (MTHPTGHM), EC 2.1.1.14
   5 Methyltetrahydropteroyltri L glutamate + L-homocysteine -> L-methionine + Tetrahydropteroyltri L glutamate  (cytosol)
   Genes: 760755.3.539_18.peg

7. Methionine Adenosyltransferase (METAT), EC 2.5.1.6
   ATP + H2O + L-methionine -> S-Adenosyl-L-methionine + phosphate + Diphosphate  (cytosol)
   Genes: SPAR14_RS06615

8. L-methionine-S-oxide reductase, reversible (METSOXR1r), EC 1.8.4.13, 1.8.4.14
   L-Methionine Sulfoxide + Reduced thioredoxin <-> H2O + L-methionine + Oxidized thioredoxin  (cytosol)
   Genes: SPAR14_RS06155 or SPAR14_RS09450

9. cysteine synthase (Thiosulfate) (CYSS3r), EC 2.5.1.47
   O-Acetyl-L-serine + Reduced thioredoxin + thiosulfate(2-) <-> Acetate + L-cysteine + H+ + Sulfite + Oxidized thioredoxin  (cytosol)
   Genes: SPAR14_RS13880

10. Cysteine Desulfhydrase (CYSDS), EC 4.4.1.1
   L-cysteine + H2O -> Hydrogen sulfide + Ammonium + Pyruvate  (cytosol)
   Genes: SPAR14_RS06220

11. O-acetylhomoserine (thiol)-lyase (AHSERL2), EC 2.5.1.49
   O-Acetyl-L-homoserine + Hydrogen sulfide -> Acetate + H+ + L-homocysteine  (cytosol)
   Genes: 760755.3.1161.peg or 760755.3.1162.peg

12. cysteine synthase (CYSS), EC 2.5.1.47
   O-Acetyl-L-serine + Hydrogen sulfide -> Acetate + L-cysteine + H+  (cytosol)
   Genes: 760755.3.2159_5.peg

13. O-Acetyl-L-homoserine succinate-lyase (adding cysteine) (METB1), EC 2.5.1.48
   O-Acetyl-L-homoserine + L-cysteine -> Acetate + L-cystathionine + H+  (cytosol)
   Genes: 760755.3.1474.peg

14. O-succinylhomoserine lyase reversible (SHSL1r), EC 4.2.99.9
   L-cysteine + O-Succinyl-L-homoserine <-> L-cystathionine + H+ + Succinate  (cytosol)
   Genes: SPAR14_RS10270

15. O-succinylhomoserine lyase (elimination), reversible (SHSL4r), EC 4.2.99.9
   H2O + O-Succinyl-L-homoserine <-> 2-Oxobutanoate + H+ + Ammonium + Succinate  (cytosol)
   Genes: SPAR14_RS10270

16. homoserine O-succinyltransferase (HSST), EC 2.3.1.46
   L-homoserine + Succinyl-CoA -> CoA + O-Succinyl-L-homoserine  (cytosol)
   Genes: 760755.3.1525.peg

17. Serine acetyltransferase (EC 2.3.1.30) (SERATi)
   Acetyl-CoA + L-serine -> O-Acetyl-L-serine + CoA  (cytosol)
   Genes: 760755.3.2038_3.peg or 760755.3.542_1.peg

18. L-Serine Ammonia-Lyase Ec:4.3.1.17 (r0060)
   L-serine -> Ammonium + Pyruvate  (cytosol)
   Genes: SPAR14_RS03700 and unknown gene

Genes: SPAR14_RS05825, SPAR14_RS07750, 760755.3.1161.peg, 760755.3.1162.peg, SPAR14_RS06220, 760755.3.2159_5.peg, SPAR14_RS13880, 760755.3.629_18.peg, 760755.3.1525.peg, SPAR14_RS06615, 760755.3.1474.peg, SPAR14_RS06155, SPAR14_RS09450, 760755.3.539_18.peg, SPAR14_RS04680, 760755.3.2038_3.peg, 760755.3.542_1.peg, SPAR14_RS10270, SPAR14_RS03700